Glycine, serine and threonine metabolism in Acinetobacter baumannii strain 470.1405
Subsystem of iCN718 strain model 470.1405, a genome-scale metabolic model of Acinetobacter baumannii strain 470.1405. It holds 20 reactions and 36 genes.

1. Aspartate kinase (ASPK), EC 2.7.2.4
   L-Aspartate + ATP C10H12N5O13P3 => 4-Phospho-L-aspartate + ADP C10H12N5O10P2  (cytosol)
   Genes: ABAYE2596

2. Aspartate-semialdehyde dehydrogenase (ASAD), EC 1.2.1.11
   4-Phospho-L-aspartate + H+ + NADPH => L-Aspartate 4-semialdehyde + NADP+ + Phosphate  (cytosol)
   Genes: ABAYE3348

3. Homoserine kinase (HSK), EC 2.7.1.39
   ATP C10H12N5O13P3 + L-Homoserine => ADP C10H12N5O10P2 + H+ + O-Phospho-L-homoserine  (cytosol)
   Genes: ABAYE0244

4. Threonine synthase (THRS), EC 4.2.3.1
   H2O + O-Phospho-L-homoserine => Phosphate + L-Threonine  (cytosol)
   Genes: ABAYE3531

5. L-threonine deaminase (THRD_L), EC 4.3.1.19
   L-Threonine => 2-Oxobutanoate + Ammonium  (cytosol)
   Genes: ABAYE0691 or ABAYE1083 or ABAYE1649

6. Threonyl-tRNA synthetase (THRTRS), EC 6.1.1.3
   ATP C10H12N5O13P3 + L-Threonine + TRNA(Thr) => AMP C10H12N5O7P + Diphosphate + L-Threonyl-tRNA(Thr)  (cytosol)
   Genes: ABAYE3169

7. Phosphoglycerate dehydrogenase (PGCD), EC 1.1.1.95
   3-Phospho-D-glycerate + NAD+ => 3-Phosphohydroxypyruvate + H+ + NADH  (cytosol)
   Genes: ABAYE0332

8. Phosphoserine transaminase (PSERT), EC 2.6.1.52
   3-Phosphohydroxypyruvate + L-Glutamate => 2-Oxoglutarate + O-Phospho-L-serine  (cytosol)
   Genes: ABAYE0877

9. DABAAT, EC 2.6.1.76
   L-2,4-Diaminobutanoate + 2-Oxoglutarate + 2 H+ => L-Aspartate 4-semialdehyde + L-Glutamate  (cytosol)
   Genes: ABAYE1026

10. Phosphoserine phosphatase (L-serine) (PSP_L), EC 3.1.3.3
   H2O + O-Phospho-L-serine => Phosphate + L-Serine  (cytosol)
   Genes: ABAYE0098

11. L-serine deaminase (SERD_L), EC 4.3.1.15, 4.3.1.17, 4.3.1.19
   L-Serine <=> Ammonium + Pyruvate  (cytosol)
   Genes: ABAYE2377 or (ABAYE0691 or ABAYE1083 or ABAYE1649)

12. D-serine deaminase (SERD_D), EC 4.3.1.18
   D-Serine <=> Ammonium + Pyruvate  (cytosol)
   Genes: ABAYE2819

13. Seryl-tRNA synthetase (SERTRS), EC 6.1.1.11
   ATP C10H12N5O13P3 + L-Serine + TRNA(Ser) => AMP C10H12N5O7P + Diphosphate + L-Seryl-tRNA(Ser)  (cytosol)
   Genes: ABAYE0757

14. Glycine hydroxymethyltransferase, reversible (GHMT2r), EC 2.1.2.1
   L-Serine + 5,6,7,8-Tetrahydrofolate <=> Glycine + H2O + 5,10-Methylenetetrahydrofolate  (cytosol)
   Genes: ABAYE2577 or ABAYE2646

15. Glycyl-tRNA synthetase (GLYTRS), EC 6.1.1.14
   ATP C10H12N5O13P3 + Glycine + TRNA(Gly) => AMP C10H12N5O7P + Glycyl-tRNA(Gly) + Diphosphate  (cytosol)
   Genes: ABAYE0367 and ABAYE0368

16. Dihydrolipoamide dehydrogenase (LPD5)
   Dihydrolipoyl carrier protein LarG + NAD+ => H+ + Lipoyl carrier protein LarG + NADH  (cytosol)
   Genes: ABAYE0505 or ABAYE0782 or ABAYE1945

17. Betaine-aldehyde dehydrogenase (BETALDHx), EC 1.2.1.8
   Betaine aldehyde + H2O + NAD+ => Glycine betaine + 2 H+ + NADH  (cytosol)
   Genes: ABAYE2867

18. BEF
   Betaine aldehyde + FAD + H2O => FADH2 + Glycine betaine + 2 H+  (cytosol)
   Genes: ABAYE2868

19. CAOPT
   Aminoacetone + O2 <=> Hydrogen peroxide + Methylglyoxal + Ammonia  (cytosol)
   Genes: tynA [ABAYE1710]

20. Aldose reductase (methylglyoxal) (ALR2), EC 1.1.1, 1.1.1.-
   H+ + Methylglyoxal + NADPH => Acetol cytosol + NADP+  (cytosol)
   Genes: ABAYE0043 or ABAYE0109 or ABAYE0479 or ABAYE1356 or ABAYE2589 or ABAYE2607 or ABAYE2613 or ABAYE2618 or ABAYE2845 or ABAYE3187 or ABAYE3378